One subsystem of 1507806.50 (emmamglass/PATHGENN), a genome-scale metabolic model of Campylobacter fetus subsp. testudinum: 7 reactions and 9 genes.
The model file names no subsystems; reactions are grouped by the subsystem or pathway that their identifiers have in BiGG, VMH, KEGG or MetaCyc, so a group may be only a fragment of its pathway.
Identifiers like camp:CFT03427_1152 are KEGG genes, often of other species, which seem to stand in for this genome's matching genes.

1. Methenyltetrahydrofolate Cyclohydrolase, EC 3.5.4.9
   10-Formyltetrahydrofolate + H+ ⇌ 5-10-Methenyltetrahydrofolate + H2O  (cytosol)
   Genes: camp:CFT03427_1152

2. Methylenetetrahydrofolate Dehydrogenase (Nadp+), EC 1.5.1.5
   NADPH + 5-10-Methenyltetrahydrofolate ⇌ NADP + 5-10-Methylenetetrahydrofolate  (cytosol)
   Genes: camp:CFT03427_1152

3. 5-Methyltetrahydrofolate:Nad+ Oxidoreductase, EC 1.5.1.20
   NADH + H+ + 5-10-Methylenetetrahydrofolate ⇌ NAD + 5-Methyltetrahydrofolate  (cytosol)
   Genes: camp:CFT03427_0875

4. 5,10-methylenetetrahydrofolate reductase (FADH)-(NADP), EC 1.5.1.20
   NADPH + H+ + 5-10-Methylenetetrahydrofolate ⇌ NADP + 5-Methyltetrahydrofolate  (cytosol)
   Genes: camp:CFT03427_0875

5. N2-Formyl-N1-(5-phospho-D-ribosyl)glycinamide formyltransferase, EC 2.1.2.2
   2 H+ + Tetrahydrofolate + N-Formyl-GAR ⇌ GAR + H2O + 5-10-Methenyltetrahydrofolate  (cytosol)
   Genes: pmc:P9515_10891 or caj:CIG1485E_0401 or camp:CFT03427_1640

6. Formate--Tetrahydrofolate Ligase, EC 6.3.4.3
   Tetrahydrofolate + ATP + Formate ⇌ ADP + Phosphate + 10-Formyltetrahydrofolate  (cytosol)
   Genes: asac:ATHSA_0965

7. 10-Formyltetrahydrofolate:L-methionyl-tRNA N-formyltransferase, EC 2.1.2.9
   L-Methionyl-tRNA + 10-Formyltetrahydrofolate ⇌ N-Formylmethionyl-tRNA + H+ + Tetrahydrofolate  (cytosol)
   Genes: esi:Exig_1926 or camp:CFT03427_1494 or camp:CFT03427_1556

Subsystem: One carbon pool by folate